One subsystem of BiGGr 562_14013, a genome-scale metabolic model of Escherichia coli (genome 562.14013): 14 reactions and 12 genes.
The model file names no subsystems; reactions are grouped by the subsystem or pathway that their identifiers have in BiGG, VMH, KEGG or MetaCyc, so a group may be only a fragment of its pathway.

1. HCO3 equilibration reaction
   CO2 + H2O <=> hydron + hydrogencarbonate  (cytosol)
   Genes: OPABBGCH_03677 or OPABBGCH_03444

2. Cyanate aminohydrolase, EC 4.2.1.104
   cyanate + 3 hydron + hydrogencarbonate => 2 CO2 + ammonium  (cytosol)
   Genes: OPABBGCH_03443

3. Ureidoglycolate hydrolase, EC 3.5.1.116, 3.5.3.19
   H2O + 2 hydron + (-)-ureidoglycolate => CO2 + glyoxylate + 2 ammonium  (cytosol)
   Genes: OPABBGCH_03278

4. Carbamate kinase, EC 2.7.2.2
   ATP(4-) + CO2 + ammonium <=> ADP(3-) + carbamoyl phosphate(2-) + 2 hydron  (cytosol)
   Genes: OPABBGCH_03263

5. NADH:flavorubredoxin oxidoreductase, EC 1.7.1.14
   hydron + NADH(2-) + 2 nitric oxide => H2O + dinitrogen oxide + NAD(1-)  (cytosol)
   Genes: OPABBGCH_00881 and OPABBGCH_00882

6. Allantoate amidinohydrolase
   allantoate + H2O + 2 hydron => CO2 + ammonium + (S)-2-ureidoglycine zwitterion  (cytosol)
   Genes: OPABBGCH_03268

7. ureidoglycine aminohydrolase
   H2O + (S)-2-ureidoglycine zwitterion => ammonium + (-)-ureidoglycolate  (cytosol)
   Genes: OPABBGCH_03269

8. allantoinase, EC 3.5.2.5
   1-(5-hydroxy-2-oxo-2,3-dihydroimidazol-4-yl)urea + H2O => allantoate + hydron  (cytosol)
   Genes: OPABBGCH_03272

9. nitric oxide dioxygenase, EC 1.14.12.17
   NADPH(4-) + 2 nitric oxide + 2 dioxygen => hydron + NADP(3-) + 2 nitrate  (cytosol)
   Genes: OPABBGCH_01058

10. nitric oxide dioxygenase, EC 1.14.12.17
   NADH(2-) + 2 nitric oxide + 2 dioxygen => hydron + NAD(1-) + 2 nitrate  (cytosol)
   Genes: OPABBGCH_01058

11. oxamate transcarbamoylase, EC 2.1.3.5
   oxalurate + phosphate => carbamoyl phosphate(2-) + oxamate  (cytosol)

12. 4-(2-Aminoethyl)-1,2-benzenediol:oxygen oxidoreductase(deaminating)(flavin-containing), EC 1.4.3.21, 1.4.3.4, 1.4.9.2
   dopaminium(1+) + H2O + dioxygen => 3,4-dihydroxyphenylacetaldehyde + hydrogen peroxide + ammonium  (periplasm)
   Genes: GAP

13. Tyramine:oxygen oxidoreductase(deaminating)(flavin-containing) (periplasm), EC 1.4.3.21, 1.4.3.22, 1.4.3.4
   H2O + dioxygen + tyraminium => (4-hydroxyphenyl)acetaldehyde + hydrogen peroxide + ammonium  (periplasm)
   Genes: GAP

14. Phenethylamine oxidase, EC 1.4.3.21, 1.4.3.22, 1.4.3.4
   H2O + dioxygen + 2-phenylethanaminium => hydrogen peroxide + ammonium + phenylacetaldehyde  (periplasm)
   Genes: GAP

Genes: OPABBGCH_03677, OPABBGCH_03444, OPABBGCH_03272, OPABBGCH_03443, OPABBGCH_03278, OPABBGCH_03263, OPABBGCH_01058, OPABBGCH_00881, OPABBGCH_00882, OPABBGCH_03268, OPABBGCH_03269, GAP

Subsystem: Nitrogen metabolism